Tepidimicrobiaceae_MAG_05__testmultiplegenomes_RAST_fbamodel_SEED_model (TheMEMOLab/SalmonMicrobialGenomeAtlas_SMGA): Alanine, aspartate and glutamate metabolism
Organism: an organism or community that the file does not name
9 reactions and 12 genes.
The model file names no subsystems; reactions are grouped by the subsystem or pathway that their identifiers have in BiGG, VMH, KEGG or MetaCyc, so a group may be only a fragment of its pathway.

- H2O + 2 ATP + CO2 + NH3 -> 2 ADP + Phosphate + 3 H+ + Carbamoylphosphate in the cytosol_0. Carbon dioxide ammonia ligase ADP forming carbamate phosphorylating (EC 6.3.4.16, 6.3.4.16-), encoded by Tepidimicrobiaceae_MAG_05__testmultiplegenomes.RAST.CDS.573.
- 2-Oxoglutarate + L-Alanine <-> Pyruvate + L-Glutamate in the cytosol_0. L-Alanine:2-oxoglutarate aminotransferase (EC 2.6.1.2), encoded by Tepidimicrobiaceae_MAG_05__testmultiplegenomes.RAST.CDS.1426.
- L-Glutamine + D-fructose-6-phosphate <-> L-Glutamate + D-Glucosamine phosphate in the cytosol_0. L glutamine D fructose 6 phosphate isomerase deaminating (EC 2.6.1.16), encoded by Tepidimicrobiaceae_MAG_05__testmultiplegenomes.RAST.CDS.1154.
- H2O + NAD + L-Glutamate <-> NADH + NH3 + 2-Oxoglutarate + H+ in the cytosol_0. L-Glutamate:NAD+ oxidoreductase (deaminating) (EC 1.4.1.2, 1.4.1.3, 1.4.1.4), encoded by Tepidimicrobiaceae_MAG_05__testmultiplegenomes.RAST.CDS.898.
- 2-Oxoglutarate + L-Aspartate <-> L-Glutamate + Oxaloacetate in the cytosol_0. L-Aspartate:2-oxoglutarate aminotransferase (EC 2.6.1.1), encoded by Tepidimicrobiaceae_MAG_05__testmultiplegenomes.RAST.CDS.900 or Tepidimicrobiaceae_MAG_05__testmultiplegenomes.RAST.CDS.1718 or (Tepidimicrobiaceae_MAG_05__testmultiplegenomes.RAST.CDS.1727 or Tepidimicrobiaceae_MAG_05__testmultiplegenomes.RAST.CDS.262).
- ATP + NH3 + L-Glutamate -> ADP + Phosphate + L-Glutamine + H+ in the cytosol_0. L-Glutamate:ammonia ligase (ADP-forming) (EC 6.3.1.2), encoded by Tepidimicrobiaceae_MAG_05__testmultiplegenomes.RAST.CDS.1068.
- ATP + NH3 + L-Aspartate -> PPi + AMP + 2 H+ + L-Asparagine in the cytosol_0. L-Aspartate:ammonia ligase (AMP-forming) (EC 6.3.1.1, 6.3.5.4), encoded by Tepidimicrobiaceae_MAG_05__testmultiplegenomes.RAST.CDS.1593.
- H2O + L-Asparagine -> NH3 + L-Aspartate in the cytosol_0. L-Asparagine amidohydrolase (EC 3.5.1.1, 3.5.1.38), encoded by Tepidimicrobiaceae_MAG_05__testmultiplegenomes.RAST.CDS.77.
- L-Aspartate <-> D-Aspartate in the cytosol_0. aspartate racemase (EC 5.1.1.13), encoded by Tepidimicrobiaceae_MAG_05__testmultiplegenomes.RAST.CDS.581.